One subsystem of 1384484.3 (emmamglass/ProbioticsAndWomensHealth), a genome-scale metabolic model of Adlercreutzia equolifaciens DSM 19450: 33 reactions and 13 genes.
The model file names no subsystems; reactions are grouped by the subsystem or pathway that their identifiers have in BiGG, VMH, KEGG or MetaCyc, so a group may be only a fragment of its pathway.
Gene identifiers with a prefix, such as aeq:AEQU_1713, appear to be sequence matches in KEGG and can belong to other species.

reaction | equation | compartment | EC | gene rule | PMID
(3R)-3-Hydroxypalmitoyl-[acyl-carrier-protein]:NADP+ oxidoreductase | NADP + R-3-hydroxypalmitoyl-acyl-carrierprotein- + 2 H+ <-> NADPH + 3-oxohexadecanoyl-acp | cytosol | 1.1.1.100, 2.3.1.85, 2.3.1.86 | aeq:AEQU_1713 or aeq:AEQU_0443 or rmr:Rmar_2450 or aeq:AEQU_2230 | -
3-oxoacyl-[acyl-carrier-protein] synthase | Myristoyl-ACP + Malonyl-acyl-carrierprotein- <-> CO2 + 3-oxohexadecanoyl-acp + ACP | cytosol | 2.3.1.179, 2.3.1.180, 2.3.1.41 | aeq:AEQU_0444 | -
FabD | ACP + H+ + Malonyl-CoA <-> Malonyl-acyl-carrierprotein- + CoA | cytosol | 2.3.1.39, 2.3.1.85, 2.3.1.86 | aeq:AEQU_0442 | -
3-oxo-hexanoyl-[acyl-carrier protein] synthase | Butyryl-ACP + Malonyl-acyl-carrierprotein- <-> CO2 + 3-Oxohexanoyl-[acp] + ACP | cytosol | 2.3.1.179, 2.3.1.180, 2.3.1.41 | aeq:AEQU_0444 | -
3-Hydroxyhexanoyl-[Acyl-Carrier Protein] Reductase | D-3-Hydroxyhexanoyl-[acp] + NADP <-> 3-Oxohexanoyl-[acp] + NADPH | cytosol | 1.1.1.100, 2.3.1.85, 2.3.1.86 | aeq:AEQU_1713 or aeq:AEQU_0443 or rmr:Rmar_2450 or aeq:AEQU_2230 | -
3-oxo-decanoyl-[acyl-carrier protein] synthase | Octanoyl-ACP + Malonyl-acyl-carrierprotein- <-> CO2 + 3-oxodecanoyl-acp + ACP | cytosol | 2.3.1.179, 2.3.1.180, 2.3.1.41 | aeq:AEQU_0444 | -
(3R)-3-Hydroxydecanoyl-[acyl-carrier-protein]:NADP+ oxidoreductase | (R)-3-Hydroxydecanoyl-[acyl-carrier protein] + NADP <-> 3-oxodecanoyl-acp + NADPH + H+ | cytosol | 1.1.1.100, 2.3.1.85, 2.3.1.86 | aeq:AEQU_1713 or aeq:AEQU_0443 or rmr:Rmar_2450 or aeq:AEQU_2230 | -
Beta-Ketoacyl-Acp Synthetase | Dodecanoyl-ACP + Malonyl-acyl-carrierprotein- <-> CO2 + 3-oxotetradecanoyl-acp + ACP | cytosol | 2.3.1.179, 2.3.1.180, 2.3.1.41 | aeq:AEQU_0444 | -
3-Oxo-Meristoyl-[Acyl-Carrier Protein] Reductase | HMA + NADP <-> 3-oxotetradecanoyl-acp + NADPH | cytosol | 1.1.1.100, 2.3.1.85, 2.3.1.86 | aeq:AEQU_1713 or aeq:AEQU_0443 or rmr:Rmar_2450 or aeq:AEQU_2230 | -
3-oxo-octanoyl-[acyl-carrier protein] synthase | Hexanoyl-ACP + H+ + Malonyl-acyl-carrierprotein- <-> CO2 + 3-oxooctanoyl-acp + ACP | cytosol | 2.3.1.179, 2.3.1.180, 2.3.1.41 | aeq:AEQU_0444 | -
(3R)-3-Hydroxyoctanoyl-[acyl-carrier-protein]:NADP+ oxidoreductase | (R)-3-Hydroxyoctanoyl-[acyl-carrier protein] + NADP <-> 3-oxooctanoyl-acp + NADPH + H+ | cytosol | 1.1.1.100, 2.3.1.85, 2.3.1.86 | aeq:AEQU_1713 or aeq:AEQU_0443 or rmr:Rmar_2450 or aeq:AEQU_2230 | -
Acetoacetyl-[Acyl-Carrier Protein] Synthase | Acetyl-ACP + Malonyl-acyl-carrierprotein- <-> CO2 + Acetoacetyl-ACP + ACP | cytosol | 2.3.1.179, 2.3.1.180, 2.3.1.41 | aeq:AEQU_0444 | -
(3R)-3-Hydroxybutanoyl-[acyl-carrier protein]:NADP+ oxidoreductase | (R)-3-Hydroxybutanoyl-[acyl-carrier protein] + NADP <-> Acetoacetyl-ACP + NADPH | cytosol | 1.1.1.100, 2.3.1.85, 2.3.1.86 | aeq:AEQU_1713 or aeq:AEQU_0443 or rmr:Rmar_2450 or aeq:AEQU_2230 | -
3-oxo-dodecanoyl-[acyl-carrier protein] synthase | Decanoyl-ACP + Malonyl-acyl-carrierprotein- <-> CO2 + 3-oxododecanoyl-acp + ACP | cytosol | 2.3.1.179, 2.3.1.180, 2.3.1.41 | aeq:AEQU_0444 | -
3-Oxo-Dodecanoyl-[Acyl-Carrier Protein] Reductase | D-3-Hydroxydodecanoyl-[acp] + NADP <-> 3-oxododecanoyl-acp + NADPH | cytosol | 1.1.1.100, 2.3.1.85, 2.3.1.86 | aeq:AEQU_1713 or aeq:AEQU_0443 or rmr:Rmar_2450 or aeq:AEQU_2230 | -
3-Oxoacyl-[Acyl-Carrier-Protein] Synthase Homolog | hexadecanoyl-acp + H+ + Malonyl-acyl-carrierprotein- <-> 3-Oxostearoyl-[acp] + CO2 + ACP | cytosol | 2.3.1.-, 2.3.1.179, 2.3.1.41 | aeq:AEQU_0444 | -
Oleoyl-[Acyl-Carrier-Protein] Hydrolase | H2O + hexadecanoyl-acp <-> Palmitate + ACP | cytosol | 2.3.1.85, 3.1.2.14 | - | -
Acyl-Coenzyme A Ligase | Palmitate + ATP + CoA -> PPi + AMP + H+ + Palmitoyl-CoA | cytosol | 6.2.1.3 | bgm:CAL15_20670 or eyy:EGYY_03190 or bli:BL01325 | -
ACCOACr | ATP + Acetyl-CoA + H2CO3 -> Malonyl-CoA + ADP + Phosphate + H+ | cytosol | 6.4.1.2 | aeq:AEQU_0608 or lfr:LC40_0226 | -
2enoyl-acp reductase (c4:0) | NAD + Butyryl-ACP <-> But-2-enoyl-[acyl-carrier protein] + NADH + 2 H+ | cytosol | 1.3.1.9, 2.3.1.86 | aeq:AEQU_0441 | -
Crotonoyl-[Acyl-Carrier-Protein] Hydratase | (R)-3-Hydroxybutanoyl-[acyl-carrier protein] <-> H2O + But-2-enoyl-[acyl-carrier protein] | cytosol | 4.2.1.58 | aeq:AEQU_0445 | -
C-acyltransferase(decarboxylating, oxoacyl- and enoyl-reducing) | NAD + Myristoyl-ACP <-> (2E)-Tetradecenoyl-[acp] + NADH + 2 H+ | cytosol | 1.3.1.9, 2.3.1.86 | aeq:AEQU_0441 | -
Fatty-Acid Synthase | HMA <-> H2O + (2E)-Tetradecenoyl-[acp] | cytosol | 2.3.1.85, 2.3.1.86, 4.2.1.59 | aeq:AEQU_0445 | -
Trans Dodec-2-Enoyl-[Acp] Reductase | NAD + Dodecanoyl-ACP <-> (2E)-Dodecenoyl-[acp] + NADH + 2 H+ | cytosol | 1.3.1.9, 2.3.1.86 | aeq:AEQU_0441 | -
Fatty-Acid Synthase | D-3-Hydroxydodecanoyl-[acp] <-> H2O + (2E)-Dodecenoyl-[acp] | cytosol | 2.3.1.85, 2.3.1.86, 4.2.1.58 | aeq:AEQU_0445 | -
2enoyl-acp reductase (c16:0) | NAD + hexadecanoyl-acp <-> (2E)-Hexadecenoyl-[acp] + NADH + H+ | cytosol | 1.3.1.9, 2.3.1.86 | aeq:AEQU_0441 | -
Fatty-Acid Synthase | 2 H+ + R-3-hydroxypalmitoyl-acyl-carrierprotein- <-> H2O + (2E)-Hexadecenoyl-[acp] | cytosol | 2.3.1.85, 2.3.1.86, 4.2.1.61 | aeq:AEQU_0445 | -
Trans Oct-2-Enoyl-[Acp] Reductase | NAD + Octanoyl-ACP <-> (2E)-Octenoyl-[acp] + NADH + H+ | cytosol | 1.3.1.9, 2.3.1.86 | aeq:AEQU_0441 | -
Fatty-Acid Synthase | (R)-3-Hydroxyoctanoyl-[acyl-carrier protein] <-> H2O + (2E)-Octenoyl-[acp] | cytosol | 2.3.1.85, 2.3.1.86, 4.2.1.58 | aeq:AEQU_0445 | -
2enoyl-acp reductase (c10:0) | NAD + Decanoyl-ACP <-> (2E)-Decenoyl-[acp] + NADH + 2 H+ | cytosol | 1.3.1.9, 2.3.1.86 | aeq:AEQU_0441 | -
Fatty-Acid Synthase | (R)-3-Hydroxydecanoyl-[acyl-carrier protein] <-> H2O + H+ + (2E)-Decenoyl-[acp] | cytosol | 2.3.1.85, 2.3.1.86, 4.2.1.58 | aeq:AEQU_0445 | -
Trans Hex-2-Enoyl-[Acp]-Reductase | NAD + Hexanoyl-ACP <-> (2E)-Hexenoyl-[acp] + NADH + H+ | cytosol | 1.3.1.9, 2.3.1.86 | aeq:AEQU_0441 | -
Fatty-Acid Synthase | D-3-Hydroxyhexanoyl-[acp] <-> H2O + (2E)-Hexenoyl-[acp] | cytosol | 2.3.1.85, 2.3.1.86, 4.2.1.58 | aeq:AEQU_0445 | -

Genes: aeq:AEQU_1713, aeq:AEQU_0443, rmr:Rmar_2450, aeq:AEQU_2230, aeq:AEQU_0608, lfr:LC40_0226, aeq:AEQU_0442, aeq:AEQU_0444, aeq:AEQU_0441, aeq:AEQU_0445, bgm:CAL15_20670, eyy:EGYY_03190, bli:BL01325

Subsystem: Fatty acid biosynthesis